One subsystem of Path2Models BMID000000140326, a genome-scale metabolic model of Kosmotoga olearia (strain TBF 19.5.1): 8 reactions and 11 genes.
The model assigns no subsystems; reactions are grouped by the KEGG pathway of their KEGG reaction, so a group may be only a fragment of its pathway. Arrows are two-way because the pipeline did not curate directions.

- CoA + acetoacetyl-CoA(4-) <=> 2 acetyl-CoA(4-) in the intracellular. Acetyl-CoA:acetyl-CoA C-acetyltransferase (EC 2.3.1.16, 2.3.1.9), encoded by Kole_0598.
- a 2-oxocarboxylate + D-lysinium(1+) <=> a D-amino acid + 6-amino-2-oxohexanoic acid zwitterion in the intracellular. D-Lysine:2-oxocarboxylate aminotransferase (EC 2.6.1.21), encoded by Kole_0085.
- L-lysinium(1+) <=> (3S)-3,6-diammoniohexanoate in the intracellular. L-Lysine 2,3-aminomutase (EC 5.4.3.2), encoded by Kole_0963 or MetaCyc_GHRV_985_MONOMER or MetaCyc_GHRV_1713_MONOMER.
- (3S)-3,6-diammoniohexanoate <=> (3S,5S)-3,5-diammoniohexanoate in the intracellular. (3S)-3,6-Diaminohexanoate 5,6-aminomutase (EC 5.4.3.3), encoded by Kole_0959 or MetaCyc_GHRV_980_MONOMER.
- H(+) + NADH(2-) + NH4(+) + (5S)-5-amino-3-oxohexanoic acid zwitterion <=> (3S,5S)-3,5-diammoniohexanoate + H2O + NAD(+) in the intracellular. L-erythro-3,5-diaminohexanoate:NAD+ oxidoreductase (deaminating) (EC 1.4.1.11, 1.4.1.-), encoded by MetaCyc_GHRV_986_MONOMER.
- D-lysinium(1+) <=> 2,5-diammoniohexanoate in the intracellular. D-2,6-Diaminohexanoic acid 5,6-aminomutase (EC 5.4.3.4), encoded by MetaCyc_GHRV_376_MONOMER or MetaCyc_GHRV_981_MONOMER.
- NH4(+) + crotonoyl-CoA(4-) <=> L-3-aminobutanoyl-CoA(3-) in the intracellular. L-3-Aminobutyryl-CoA ammonia-lyase (EC 4.3.1.14), encoded by MetaCyc_GHRV_988_MONOMER.
- H2O + crotonoyl-CoA(4-) <=> (S)-3-hydroxybutanoyl-CoA(4-) in the intracellular. (S)-3-Hydroxybutanoyl-CoA hydro-lyase (EC 4.2.1.-, 4.2.1.116, 4.2.1.17, 4.2.1.55), no gene assigned.

Genes: Kole_0598, Kole_0085, Kole_0963, MetaCyc_GHRV_985_MONOMER, MetaCyc_GHRV_1713_MONOMER, Kole_0959, MetaCyc_GHRV_980_MONOMER, MetaCyc_GHRV_376_MONOMER, MetaCyc_GHRV_981_MONOMER, MetaCyc_GHRV_988_MONOMER, MetaCyc_GHRV_986_MONOMER

Subsystem: Lysine degradation